bin_001 (David-Lee86/min-com-choc): glycogen degradation II
Organism: an organism or community that the file does not name
6 reactions and 3 genes.

1. glycogen phosphorylase (GLYCOPHOSPHORYL-RXN)
   a glycogen + phosphate => an α-limit dextrin + α-D-glucopyranose 1-phosphate  (cytosol)

2. RXN-19947
   an α-limit dextrin => a debranched α-limit dextrin  (cytosol)

3. 1,4-alpha-D-glucan glucohydrolase (RXN-9024)
   a debranched α-limit dextrin + H2O => D-glucopyranose  (cytosol)
   Genes: bin_001_contig3_413766_415580_+

4. ATP:D-glucose 6-phosphotransferase (GLUCOKIN-RXN)
   D-glucopyranose + ATP => D-glucopyranose 6-phosphate + ADP + H+  (cytosol)
   Genes: bin_001_contig8_167537_168508_+

5. alpha-D-Glucose 1-phosphate 1,6-phosphomutase (PHOSPHOGLUCMUT-RXN)
   α-D-glucopyranose 1-phosphate <=> D-glucopyranose 6-phosphate  (cytosol)
   Genes: bin_001_contig6_29693_31345_+

6. maltodextrin phosphorylase (RXN-9025)
   a debranched α-limit dextrin + phosphate => α-D-glucopyranose 1-phosphate  (cytosol)